Ubiquinone and other terpenoid-quinone biosynthesis in an organism or community that the file does not name
Subsystem of MacPyrAA_SEED_model (natJimenez/eukaryo_methods), a genome-scale metabolic model of an organism or community that the file does not name. It holds 21 reactions and 17 genes.
The model file names no subsystems; reactions are grouped by the subsystem or pathway that their identifiers have in BiGG, VMH, KEGG or MetaCyc, so a group may be only a fragment of its pathway.

1. L-Tyrosine:2-oxoglutarate aminotransferase, EC 2.6.1.1, 2.6.1.5, 2.6.1.57
   2-Oxoglutarate + L-Tyrosine ⇌ L-Glutamate + p-hydroxyphenylpyruvate  (cytosol_0)
   Genes: 1208217.estExt_Genewise1.C_contig_370348 or 8861398.g18541.t1 or 9811803.estExt_fgenesh2_pm.C_contig_470009 or 8858061.g11232.t1

2. 4 Hydroxyphenylpyruvate oxygen oxidoreductase hydroxylating decarboxylating, EC 1.13.11.27
   O2 + p-hydroxyphenylpyruvate → CO2 + Homogentisate  (cytosol_0)
   Genes: 9336630.fgenesh2_pg.12__222 or 9339108.fgenesh2_pg.17__192

3. L-Tyrosine:2-oxoglutarate aminotransferase, EC 2.6.1.1, 2.6.1.5, 2.6.1.57
   2-Oxoglutarate + L-Tyrosine ⇌ L-Glutamate + p-hydroxyphenylpyruvate  (stroma_0)
   Genes: (1208217.estExt_Genewise1.C_contig_370348 or 9811803.estExt_fgenesh2_pm.C_contig_470009 or 8858061.g11232.t1 or 8861398.g18541.t1) or (8873605.g2382.t1 or 9345174.fgenesh2_pg.31__30)

4. 4 Hydroxyphenylpyruvate oxygen oxidoreductase hydroxylating decarboxylating d0, EC 1.13.11.27
   O2 + p-hydroxyphenylpyruvate → CO2 + Homogentisate  (stroma_0)
   Genes: 9339108.fgenesh2_pg.17__192 or 9336630.fgenesh2_pg.12__222

5. all-trans-nonaprenyl-diphosphate:homogentisate nonaprenyltransferase(decarboxylating), EC 2.5.1.-, 2.5.1.117
   Homogentisate + Solanesyl diphosphate → CO2 + PPi + 2-Methyl-6-solanyl-1,4-benzoquinol  (stroma_0)
   Genes: 1229097.estExt_Genewise1Plus.C_24_t20088

6. L-Tyrosine:2-oxoglutarate aminotransferase, EC 2.6.1.1, 2.6.1.5, 2.6.1.57
   2-Oxoglutarate + L-Tyrosine ⇌ L-Glutamate + p-hydroxyphenylpyruvate  (mitochondria_0)
   Genes: 1208217.estExt_Genewise1.C_contig_370348 or 8858061.g11232.t1 or 9811803.estExt_fgenesh2_pm.C_contig_470009 or 8861398.g18541.t1

7. L-Tyrosine:2-oxoglutarate aminotransferase, EC 2.6.1.1, 2.6.1.5, 2.6.1.57
   2-Oxoglutarate + L-Tyrosine ⇌ L-Glutamate + p-hydroxyphenylpyruvate  (peroxisome_0)
   Genes: 1208217.estExt_Genewise1.C_contig_370348 or 9811803.estExt_fgenesh2_pm.C_contig_470009 or 8858061.g11232.t1 or 8861398.g18541.t1

8. Chorismate hydroxymutase, EC 5.4.4.2, 5.4.99.6
   Chorismate ⇌ Isochorismate  (stroma_0)
   Genes: unknown gene

9. 2 succinyl 5 enolpyruvyl 6 hydroxy 3 cyclohexene 1 carboxylate synthase d0, EC 2.2.1.9
   2-Oxoglutarate + H+ + Isochorismate → CO2 + 2-Succinyl-5-enolpyruvyl-6-hydroxy-3-cyclohexene-1-carboxylate  (stroma_0)
   Genes: unknown gene

10. 2-succinyl-6-hydroxy-2,4-cyclohexadiene-1-carboxylate synthase, EC 4.2.99.20
   2-Succinyl-5-enolpyruvyl-6-hydroxy-3-cyclohexene-1-carboxylate → Pyruvate + SHCHC  (stroma_0)
   Genes: unknown gene

11. 1R 6R 6 hydroxy 2 succinylcyclohexa 2 4 diene 1 carboxylate hydrolyase 2 succinylbenzoate forming d0, EC 4.2.1.113
   SHCHC → H2O + Succinylbenzoate  (stroma_0)
   Genes: unknown gene

12. trans-cinnamate,NADPH:oxygen oxidoreductase (4-hydroxylating), EC 1.14.13.11
   NADPH + O2 + H+ + (E)-Cinnamate → H2O + NADP + 4-Coumarate  (cytosol_0)
   Genes: 8866311.g14631.t1 or 9798530.fgenesh2_pm.1__250

13. 4-Coumarate:CoA ligase (AMP-forming), EC 6.2.1.12
   ATP + CoA + 4-Coumarate → PPi + AMP + H+ + 4-Coumaroyl-CoA  (cytosol_0)
   Genes: 1159885.e_gw1.7.666.1 or 9809766.estExt_fgenesh2_pm.C_240061 or 9683026.fgenesh2_kg.26__10951__TRINITY_DN101375_c0_g4_i3

14. R08767
   H2O + NAD + CoA + 4-Coumaroyl-CoA ⇌ NADH + Acetyl-CoA + 4-Hydroxybenzoyl-CoA  (cytosol_0)
   Genes: unknown gene

15. 4-Hydroxybenzoyl-CoA hydrolase, EC 3.1.2.23
   H2O + 4-Hydroxybenzoyl-CoA → CoA + 2 H+ + 4-Hydroxybenzoate  (cytosol_0)
   Genes: unknown gene

16. trans-cinnamate,NADPH:oxygen oxidoreductase (4-hydroxylating), EC 1.14.13.11
   NADPH + O2 + H+ + (E)-Cinnamate → H2O + NADP + 4-Coumarate  (endoplasmic_Reticulum_0)
   Genes: 9798530.fgenesh2_pm.1__250 or 8866311.g14631.t1

17. 4 2 carboxyphenyl 4 oxobutanoyl CoA dehydratase cyclizing d0, EC 4.1.3.36
   H+ + Succinylbenzoyl-CoA → H2O + 1,4-Dihydroxy-2-naphthoyl-CoA  (stroma_0)
   Genes: 9809896.estExt_fgenesh2_pm.C_250006 or 8869304.g21328.t1

18. 1 4 dihydroxy 2 naphthoyl CoA hydrolase d0, EC 3.1.2.28
   H2O + 1,4-Dihydroxy-2-naphthoyl-CoA → CoA + H+ + 1-4-Dihydroxy-2-naphthoate  (stroma_0)
   Genes: unknown gene

19. 4 2 carboxyphenyl 4 oxobutanoyl CoA dehydratase cyclizing x0, EC 4.1.3.36
   H+ + Succinylbenzoyl-CoA → H2O + 1,4-Dihydroxy-2-naphthoyl-CoA  (peroxisome_0)
   Genes: 8869304.g21328.t1 or 9809896.estExt_fgenesh2_pm.C_250006

20. 1 4 dihydroxy 2 naphthoyl CoA hydrolase x0, EC 3.1.2.28
   H2O + 1,4-Dihydroxy-2-naphthoyl-CoA → CoA + H+ + 1-4-Dihydroxy-2-naphthoate  (peroxisome_0)
   Genes: unknown gene

21. solanesyl-diphosphate:4-hydroxybenzoate nonaprenyltransferase, EC 2.5.1.39
   4-Hydroxybenzoate + Solanesyl diphosphate → PPi + H+ + Nonaprenyl-4-hydroxybenzoate  (mitochondria_0)
   Genes: 1168213.e_gw1.17.1023.1

Genes: 1208217.estExt_Genewise1.C_contig_370348, 8861398.g18541.t1, 9811803.estExt_fgenesh2_pm.C_contig_470009, 8858061.g11232.t1, 8873605.g2382.t1, 9345174.fgenesh2_pg.31__30, 1159885.e_gw1.7.666.1, 9809766.estExt_fgenesh2_pm.C_240061, 9683026.fgenesh2_kg.26__10951__TRINITY_DN101375_c0_g4_i3, 8866311.g14631.t1, 9798530.fgenesh2_pm.1__250, 9336630.fgenesh2_pg.12__222, 9339108.fgenesh2_pg.17__192, 9809896.estExt_fgenesh2_pm.C_250006, 8869304.g21328.t1, 1168213.e_gw1.17.1023.1, 1229097.estExt_Genewise1Plus.C_24_t20088